Fatty acid desaturation (even-chain) in an organism or community that the file does not name
Subsystem of cleanWorkspace (franciscozorrilla/Chalmers-iGEM2018), a genome-scale metabolic model of an organism or community that the file does not name. It holds 12 reactions.

1. Stearoyl Coenzyme A 9-Desaturase, EC 1.14.19.1
   H+ + myristoyl-CoA + NADPH + oxygen -> (9E)-tetradecenoyl-CoA + 2 H2O + NADP+  (system)

2. Stearoyl Coenzyme A 9-Desaturase, EC 1.14.19.1
   H+ + myristoyl-CoA + NADPH + oxygen -> (7Z)-tetradecenoyl-CoA + 2 H2O + NADP+  (system)

3. Stearoyl Coenzyme A 9-Desaturase, EC 1.14.19.1
   H+ + myristoyl-CoA + NADPH + oxygen -> 5-tetradecenoyl-CoA + 2 H2O + NADP+  (system)

4. HMR_2286, EC 1.14.19.1
   H+ + NADPH + oxygen + palmitoyl-CoA -> 2 H2O + NADP+ + palmitoleoyl-CoA  (system)

5. Stearoyl Coenzyme A 9-Desaturase, EC 1.14.19.1
   H+ + NADPH + oxygen + palmitoyl-CoA -> 7-hexadecenoyl-CoA + 2 H2O + NADP+  (system)

6. Stearoyl Coenzyme A 9-Desaturase, EC 1.14.19.1
   H+ + NADPH + oxygen + stearoyl-CoA -> (13Z)-octadecenoyl-CoA + 2 H2O + NADP+  (system)

7. Stearoyl Coenzyme A 9-Desaturase, EC 1.14.19.1
   H+ + NADPH + oxygen + stearoyl-CoA -> cis-vaccenoyl-CoA + 2 H2O + NADP+  (system)

8. HMR_2294, EC 1.14.19.1
   H+ + NADPH + oxygen + stearoyl-CoA -> 2 H2O + NADP+ + oleoyl-CoA  (system)

9. HMR 2359, EC 1.14.19.-
   H+ + NADPH + oxygen + oleoyl-CoA -> (6Z,9Z)-octadecadienoyl-CoA + 2 H2O + NADP+  (system)

10. Stearoyl Coenzyme A 9-Desaturase, EC 1.14.19.1
   H+ + NADPH + oxygen + stearoyl-CoA -> (9E)-octadecenoyl-CoA + 2 H2O + NADP+  (system)

11. Stearoyl Coenzyme A 9-Desaturase, EC 1.14.19.1
   H+ + NADPH + oxygen + stearoyl-CoA -> (7Z)-octadecenoyl-CoA + 2 H2O + NADP+  (system)

12. HMR 2365, EC 1.14.19.-
   (8Z,11Z)-eicosadienoyl-CoA + H+ + NADPH + oxygen -> (5Z,8Z,11Z)-eicosatrienoyl-CoA + 2 H2O + NADP+  (system)